One subsystem of Model Exported from COBRA Toolbox (emilpaulitz/PCM), a genome-scale metabolic model of an organism or community that the file does not name: 14 reactions and 12 genes.

1. acetyl-CoA:aralkylamine N-acetyltransferase
   [FA0705] CoA 2:0 [Acetyl coenzyme A] + Serotonin -> N-Acetylserotonin + Coenzyme A  (chloroplast)
   Genes: ATBur_0_1G38450
   Note: Imported from aragem model, gpr from Uniprot

2. serotonin O-methyltransferase
   5-Methyltetrahydrofolate + Serotonin -> 2 H+, proton + 5,6,7,8-Tetrahydrofolate + 5-Methoxytryptamine  (chloroplast)
   Genes: ATBur_0_1G57730
   Note: Imported from aragem model, gpr from Uniprot

3. 2-oxoadipate dehydrogenase complex
   3 H+, proton + 2-Oxoadipate + Coenzyme A + Nicotinamide adenine dinucleotide -> Nicotinamide adenine dinucleotide - reduced + Glutaryl-CoA + CO2, carbon dioxide  (chloroplast)
   Genes: ATBur_0_1G21660
   Note: Imported from aragem model, gpr from Uniprot

4. 2-oxoadipate dehydrogenase complex
   3 H+, proton + 2-Oxoadipate + Coenzyme A + Nicotinamide adenine dinucleotide -> Nicotinamide adenine dinucleotide - reduced + Glutaryl-CoA + CO2, carbon dioxide  (chloroplast)
   Genes: ATBur_0_1G24940
   Note: Imported from aragem model, gpr from Uniprot

5. 2-oxoadipate dehydrogenase complex
   3 H+, proton + 2-Oxoadipate + Coenzyme A + Nicotinamide adenine dinucleotide -> Nicotinamide adenine dinucleotide - reduced + Glutaryl-CoA + CO2, carbon dioxide  (chloroplast)
   Genes: ATBur_0_1G41780
   Note: Imported from aragem model, gpr from Uniprot

6. 2-oxoadipate dehydrogenase complex
   3 H+, proton + 2-Oxoadipate + Coenzyme A + Nicotinamide adenine dinucleotide -> Nicotinamide adenine dinucleotide - reduced + Glutaryl-CoA + CO2, carbon dioxide  (chloroplast)
   Genes: ATBur_0_1G52280
   Note: Imported from aragem model, gpr from Uniprot

7. 2-oxoadipate dehydrogenase complex
   3 H+, proton + 2-Oxoadipate + Coenzyme A + Nicotinamide adenine dinucleotide -> Nicotinamide adenine dinucleotide - reduced + Glutaryl-CoA + CO2, carbon dioxide  (chloroplast)
   Genes: ATBur_0_1G71390
   Note: Imported from aragem model, gpr from Uniprot

8. 2-oxoadipate dehydrogenase complex
   3 H+, proton + 2-Oxoadipate + Coenzyme A + Nicotinamide adenine dinucleotide -> Nicotinamide adenine dinucleotide - reduced + Glutaryl-CoA + CO2, carbon dioxide  (chloroplast)
   Genes: ATBur_0_3G20870
   Note: Imported from aragem model, gpr from Uniprot

9. 2-oxoadipate dehydrogenase complex
   3 H+, proton + 2-Oxoadipate + Coenzyme A + Nicotinamide adenine dinucleotide -> Nicotinamide adenine dinucleotide - reduced + Glutaryl-CoA + CO2, carbon dioxide  (chloroplast)
   Genes: ATBur_0_3G35640
   Note: Imported from aragem model, gpr from Uniprot

10. 2-oxoadipate dehydrogenase complex
   3 H+, proton + 2-Oxoadipate + Coenzyme A + Nicotinamide adenine dinucleotide -> Nicotinamide adenine dinucleotide - reduced + Glutaryl-CoA + CO2, carbon dioxide  (chloroplast)
   Genes: ATBur_0_3G51780
   Note: Imported from aragem model, gpr from Uniprot

11. indole-3-acetamide amidohydrolase
   H2O, water + H+, proton + (Indol-3-yl)acetamide -> Indole-3-acetate + Ammonia  (chloroplast)
   Note: Evidence and GPR from Uniprot or BRENDA

12. serotonin O-methyltransferase
   5-Methyltetrahydrofolate + Serotonin -> 2 H+, proton + 5,6,7,8-Tetrahydrofolate + 5-Methoxytryptamine  (chloroplast)
   Genes: ATBur_0_3G58160
   Note: Imported from aragem model, gpr from Uniprot

13. serotonin O-methyltransferase
   5-Methyltetrahydrofolate + Serotonin -> 2 H+, proton + 5,6,7,8-Tetrahydrofolate + 5-Methoxytryptamine  (chloroplast)
   Genes: ATBur_0_5G28500
   Note: Imported from aragem model, gpr from Uniprot

14. 5-hydroxyindoleacetaldehyde:oxygen oxidoreductase
   H2O, water + O2, oxygen + 5-Hydroxyindoleacetaldehyde -> Hydrogen peroxide + 5-Hydroxyindoleacetate  (chloroplast)
   Note: Evidence and GPR from Uniprot or BRENDA

Genes: ATBur_0_1G21660, ATBur_0_1G24940, ATBur_0_1G41780, ATBur_0_1G52280, ATBur_0_1G71390, ATBur_0_3G20870, ATBur_0_3G35640, ATBur_0_3G51780, ATBur_0_1G38450, ATBur_0_1G57730, ATBur_0_3G58160, ATBur_0_5G28500

Subsystem: Tryptophan metabolism